OptFlux repository model iLB1027_lipid: Photosynthesis
Organism: an organism that the file does not name
10 reactions and 60 genes.
The model file names no subsystems; reactions are grouped by the subsystem or pathway that their identifiers have in BiGG, VMH, KEGG or MetaCyc, so a group may be only a fragment of its pathway.

reaction | equation | compartment | EC | gene rule | PMID
ATPS_h: ATP synthase | 4.67 H+ [thylakoid lumen] + ADP [chloroplast] + Phosphate [chloroplast] <=> 3.67 H+ [chloroplast] + H2O [chloroplast] + ATP [chloroplast] | several | 3.6.1.15, 3.6.1.3, 3.6.1.5 | ((((((G_500087 and G_500068) and G_500086) and G_500067) and G_500082) and G_500084) and G_500085) and G_500083 | -
PSI_u: Photosystem I | 2 Photon [chloroplast] + 2 Ferredoxin (oxidized) [2Fe-2S] [chloroplast] + 2 Plastocyanin (Cu+) [thylakoid lumen] => 2 Plastocyanin(Cu2+) [thylakoid lumen] + 2 Ferredoxin (reduced) [2Fe-2S] [chloroplast] | several | - | (((((((G_500001 and G_500000) and G_500161) and G_500048) and G_500089) and G_500003) and G_500024) and G_500002) and G_500008 | -
MEHLER_h: Mehler reaction | 2 H+ + 2 Ferredoxin (reduced) [2Fe-2S] + Oxygen => 2 Ferredoxin (oxidized) [2Fe-2S] + Hydrogen peroxide | chloroplast | 1.6.3.2 | - | - Closed in the default model.
FNOR2_h: Ferredoxin/NADPH oxidase | 2 Ferredoxin (oxidized) [2Fe-2S] + NADPH => H+ + 2 Ferredoxin (reduced) [2Fe-2S] + NADP+ | chloroplast | - | ((((((G_500064 and G_301158) and G_303495) or ((G_500064 and G_304042) and G_303495)) or ((G_500064 and G_304053) and G_303495)) or ((G_500064 and G_305104) and G_303495)) or ((G_500064 and G_304607) and G_303495)) or ((G_500064 and G_308692) and G_303495) | -
CEF_h: Cyclic electron flow | 2 H+ [chloroplast] + 2 Ferredoxin (reduced) [2Fe-2S] [chloroplast] + Plastoquinone, reduced [thylakoid lumen] => Plastoquinone, reduced [thylakoid lumen] + 2 Ferredoxin (oxidized) [2Fe-2S] [chloroplast] | several | - | (G_303753 and G_302864) and G_500064 | -
CBFC_u: cytochrome b6/f complex | 1.95 Plastocyanin(Cu2+) [thylakoid lumen] + Plastoquinone, reduced [thylakoid lumen] + 1.95 H+ [chloroplast] + 0.0125 Oxygen [chloroplast] => 3.9 H+ [thylakoid lumen] + 0.025 H2O [chloroplast] + Plastoquinone, reduced [thylakoid lumen] + 1.95 Plastocyanin (Cu+) [thylakoid lumen] | several | - | (((((((G_500065 and G_500046) and G_302208) and G_500045) and G_500026) and G_500009) and G_500035) and G_500036) or (((((((G_500065 and G_500046) and G_302258) and G_500045) and G_500026) and G_500009) and G_500035) and G_500036) | -
PSII_u: Photosystem II | 4 Photon [chloroplast] + 2 H2O [thylakoid lumen] + 4 H+ [chloroplast] + 2 Plastoquinone, reduced [thylakoid lumen] => 2 Plastoquinone, reduced [thylakoid lumen] + Oxygen [thylakoid lumen] + 4 H+ [thylakoid lumen] | several | - | (((((((((((((((((((G_500112 and G_500040) and G_500022) and G_500023) and G_500012) and G_500013) and G_500037) and G_500004) and G_500025) and G_500014) and G_301008) and G_311984) and G_303980) and G_500039) and G_500119) and G_310949) and G_500162) and G_500019) and G_305667) and G_302782) and G_500038 | -
PTOX_h: Plastid terminal oxidase | 2 Plastoquinone, reduced [thylakoid lumen] + Oxygen [chloroplast] => 2 H2O [chloroplast] + 2 Plastoquinone, reduced [thylakoid lumen] | several | - | G_303250 or G_306668 | - Closed in the default model.
NDHPQR_h: NADH:plastoquinone reductase (non-electrogenic) | H+ [chloroplast] + NADH [chloroplast] + Plastoquinone, reduced [thylakoid lumen] => Plastoquinone, reduced [thylakoid lumen] + NAD+ [chloroplast] | several | - | G_303175 | - Closed in the default model.
FNOR_h: Ferredoxin/NADP+ reductase | 1.025 H+ + 2 Ferredoxin (reduced) [2Fe-2S] + 0.025 Oxygen + 0.975 NADP+ => 2 Ferredoxin (oxidized) [2Fe-2S] + 0.025 Hydrogen peroxide + 0.975 NADPH | chloroplast | 1.18.1.2 | ((((((G_500064 and G_301158) and G_303495) or ((G_500064 and G_304042) and G_303495)) or ((G_500064 and G_304053) and G_303495)) or ((G_500064 and G_305104) and G_303495)) or ((G_500064 and G_304607) and G_303495)) or ((G_500064 and G_308692) and G_303495) | -